One subsystem of Path2Models BMID000000141677, a genome-scale metabolic model of Azotobacter vinelandii (strain DJ / ATCC BAA-1303): 4 reactions and 2 genes.
The model assigns no subsystems; reactions are grouped by the KEGG pathway of their KEGG reaction, so a group may be only a fragment of its pathway. Arrows are two-way because the pipeline did not curate directions.

reaction | equation | compartment | EC | gene rule | PMID
protein N6-(octanoyl)lysine:sulfur sulfurtransferase | 2 5'-deoxyadenosine + 2 L-methionine zwitterion + a [lipoyl-carrier protein] N6-lipoyl-L-lysine <-> 2 S-adenosyl-L-methionine + Protein N6-(octanoyl)lysine + 2 a sulfur acceptor | intracellular | 2.8.1.8 | Avin_08460 | -
octanoyl-[acp]:protein N6-octanoyltransferase | apoprotein + octanoyl-[acyl-carrier protein] <-> Protein N6-(octanoyl)lysine + holo-[acyl-carrier protein] | intracellular | 2.3.1.181 | Avin_08450 | -
lipoyl-[acp]:protein N6-lipoyltransferase | holo-[acyl-carrier protein] + a [lipoyl-carrier protein] N6-lipoyl-L-lysine <-> Lipoyl-[acp] + apoprotein | intracellular | 2.3.1.181 | Avin_08450 | -
octanoyl-[acp]:sulfur sulfurtransferase | 2 5'-deoxyadenosine + 2 L-methionine zwitterion + Lipoyl-[acp] <-> 2 S-adenosyl-L-methionine + 2 a sulfur acceptor + octanoyl-[acyl-carrier protein] | intracellular | 2.8.1.8 | Avin_08460 | -

Subsystem: Lipoic acid metabolism